C5-Branched dibasic acid metabolism - Enterobacter sp. E20
KEGG pathway enx00660
Organism: Enterobacter sp. E20 (Prokaryotes > Bacteria > Enterobacteria > Enterobacter)
Genes are placed on KEGG's reference pathway by orthology. The organism may not use every step.
Only part of this genome's gene assignments is listed here.
Class: Metabolism > Carbohydrate metabolism

## Reactions
  (R)-2-Methylmalate <=> 2-Methylmaleate. (R)-2-Methylmalate <=> 2-Methylmaleate + H2O (R03896, EC 4.2.1.35). Catalysed by 3-isopropylmalate/(R)-2-methylmalate dehydratase large subunit: NI40_003435; 3-isopropylmalate/(R)-2-methylmalate dehydratase small subunit: leuD (NI40_003430).
  2-Methylmaleate <=> D-erythro-3-Methylmalate. 2-Methylmaleate + H2O <=> D-erythro-3-Methylmalate (R03898, EC 4.2.1.35). Catalysed by 3-isopropylmalate/(R)-2-methylmalate dehydratase large subunit: NI40_003435; 3-isopropylmalate/(R)-2-methylmalate dehydratase small subunit: leuD.
  Pyruvate => (S)-2-Acetolactate. (S)-2-Acetolactate + CO2 <=> 2 Pyruvate (R00226, EC 2.2.1.6). Catalysed by acetolactate synthase I/III small subunit: NI40_000140, ilvH (NI40_003460); acetolactate synthase II small subunit: ilvM (NI40_021520).
  Itaconate <=> Itaconyl-CoA. ATP + Itaconate + CoA <=> ADP + Orthophosphate + Itaconyl-CoA (R02404, EC 6.2.1.5). Catalysed by succinyl-CoA synthetase beta subunit: sucC (NI40_006060).
